AGORA2 Bacillus atrophaeus ATCC 49822 2: Urea cycle
Organism: Bacillus atrophaeus ATCC 49822 2
10 reactions and 13 genes.

reaction | equation | compartment | EC | gene rule | PMID
ACGS: N-acetylglutamate synthase | Acetyl-CoA + L-glutamate => N-acetyl-L-glutamate(2-) + CoA + H+ | cytosol | 2.3.1.1 | 743711.3.1983_19_1.peg or 743711.3.1983_19_1.peg | -
ACODAr: Acetylornithine deacetylase, reversible | N(2)-acetyl-L-ornithine + H2O <=> Acetate + Ornithine | cytosol | 3.5.1.14, 3.5.1.16 | 743711.3.2385_14.peg or 743711.3.3448_14.peg | -
CITRH: L Citrulline N5 carbamoyldihydrolase | L-citrulline + H2O + 2 H+ <=> CO2 + Ammonium + Ornithine | cytosol | - | BATR8222_RS14085 | -
GLYAMDTRc: Glycine Amidinotransferase, Cytosolic | L-arginine + Glycine <=> guanidinoacetic acid + Ornithine | cytosol | 2.1.4.1 | BATR8222_RS10315 | -
OCBT: ornithine carbamoyltransferase | Carbamoyl phosphate + Ornithine <=> L-citrulline + H+ + phosphate | cytosol | 2.1.3.3 | 743711.3.1988_21.peg | -
ORNDC: Ornithine Decarboxylase | H+ + Ornithine => CO2 + Putrescine | cytosol | 4.1.1.17 | BATR8222_RS05050 or WP_003325583.1 | -
SPMS: Spermidine Synthase | S-Adenosylmethioninamine + Putrescine => 5-Methylthioadenosine + H+ + Spermidine | cytosol | 2.5.1.16 | BATR8222_RS10120 or WP_047937539.1 | -
AGPR: N-acetyl-g-glutamyl-phosphate reductase | 2-acetamido-5-oxopentanoate + NADP+ + phosphate <=> N-acetyl-L-gamma-glutamyl phosphate(3-) + H+ + NADPH | cytosol | 1.2.1.38 | 743711.3.1984_5.peg | -
ARGN: Arginase | L-arginine + H2O => Ornithine + Urea | cytosol | 3.5.3.1 | BATR8222_RS14490 or WP_010790498.1 | -
G5SADs: L-Glutamate 5-Semialdehyde Dehydratase (Spontaneous) | L-Glutamate 5-semialdehyde => 1-Pyrroline-5-carboxylate + H2O + H+ | cytosol | - | - | -

Genes: 743711.3.1983_19_1.peg, 743711.3.2385_14.peg, 743711.3.3448_14.peg, 743711.3.1984_5.peg, BATR8222_RS14490, WP_010790498.1, BATR8222_RS14085, BATR8222_RS10315, 743711.3.1988_21.peg, BATR8222_RS05050, WP_003325583.1, BATR8222_RS10120, WP_047937539.1